One subsystem of Lactobacillus alimentarius DSM 20249 (Tjmoutinho/Lactobacillus), a genome-scale metabolic model of Companilactobacillus alimentarius: 7 reactions and 7 genes.
The model file names no subsystems; reactions are grouped by the subsystem or pathway that their identifiers have in BiGG, VMH, KEGG or MetaCyc, so a group may be only a fragment of its pathway.

reaction | equation | compartment | EC | gene rule | PMID
ATP:6-deoxy-L-galactose 1-phosphotransferase | ATP + L-Fucose <=> ADP + H+ + L-Fucose 1-phosphate | cytosol | 2.7.1.52 | 1423720_._3_._peg_._1773 | -
ATP:D-fructose 1-phosphotransferase | ATP + D-Fructose <=> ADP + H+ + D-fructose-1-phosphate | cytosol | 2.7.1.3 | 1423720_._3_._peg_._798 | -
ATP:D-fructose-1-phosphate 6-phosphotransferase | ATP + D-fructose-1-phosphate <=> ADP + H+ + D-fructose-1,6-bisphosphate | cytosol | 2.7.1.56 | 1423720_._3_._peg_._1773 or 1423720_._3_._peg_._895 | -
D-Fructose 1-phosphate D-glyceraldehyde-3-phosphate-lyase | D-fructose-1-phosphate <=> Glycerone-phosphate + D-Glyceraldehyde | cytosol | 4.1.2.13 | 1423720_._3_._peg_._875 | -
L-Rhamnulose-1-phosphate lactaldehyde-lyase | L-Rhamnulose 1-phosphate <=> Glycerone-phosphate + L-Lactaldehyde | cytosol | 4.1.2.19 | 1423720_._3_._peg_._133 | -
ATP:D-glyceraldehyde 3-phosphotransferase | ATP + D-Glyceraldehyde <=> ADP + H+ + Glyceraldehyde3-phosphate | cytosol | 2.7.1.28 | 1423720_._3_._peg_._1747 | -
D-Mannose 6-phosphate 1,6-phosphomutase | D-mannose-6-phosphate <=> D-Mannose1-phosphate | cytosol | 5.4.2.8 | 1423720_._3_._peg_._1025 | -

Genes: 1423720_._3_._peg_._1747, 1423720_._3_._peg_._1773, 1423720_._3_._peg_._895, 1423720_._3_._peg_._798, 1423720_._3_._peg_._875, 1423720_._3_._peg_._133, 1423720_._3_._peg_._1025

Subsystem: Fructose and mannose metabolism